Exchange and demand reactions in Escherichia coli str. K-12 substr. MG1655
Subsystem of iAF1260b (SBRG/bigg_models_data), a genome-scale metabolic model of Escherichia coli str. K-12 substr. MG1655. It holds 112 reactions.

Boundary reactions, cytosol, leaves the system: Aminoacetaldehyde; 4-hydroxy-5-methyl-3(2H)-furanone; Oxamate.
Boundary reactions, extraorganism, leaves the system: (R)-Propane-1,2-diol; 1,4-alpha-D-glucan; 2',3'-Cyclic AMP; 2',3'-Cyclic CMP; 2',3'-Cyclic GMP; 2',3'-Cyclic UMP; 2,3-diaminopropionate; 3,4-Dihydroxyphenylacetaldehyde; 3'-AMP; 3'-cmp; 3'-GMP; 3-hydroxycinnamic acid; 3-(3-hydroxy-phenyl)propionate; 3'-UMP; 5-Dehydro-D-gluconate; L-alanine-D-glutamate-meso-2,6-diaminoheptanedioate-D-alanine; L-alanine-D-glutamate-meso-2,6-diaminoheptanedioate; N-Acetyl-D-galactosamine 1-phosphate; N-Acetyl-D-glucosamine 1-phosphate; N-Acetylmuramate; 4-Amino-4-deoxy-L-arabinose modified core oligosaccharide lipid A; O-Acetyl-L-serine; silver; Agmatine; beta-Alanine; D-Allose; N-Acetyl-D-glucosamine(anhydrous)N-Acetylmuramic acid; aerobactin minus Fe3; Aerobactin; L-Ascorbate; core oligosaccharide lipid A; coprogen; coprogen unloaded (no Fe(III)); Cu+; Hydrogen cyanide; D-Cysteine; dAMP; Decanoate (n-C10:0); dCMP; dGMP; Dihydroxyacetone; dIMP; dUMP; (enterobacterial common antigen)x4 core oligosaccharide lipid A; phosphoethanolamine KDO(2)-lipid (A); Enterochelin; D-Fructose 6-phosphate; Fe(III)dicitrate; ferric 2,3-dihydroxybenzoylserine; Fe(III)hydroxamate; Fe(III)hydoxamate, unloaded; Ferrichrome minus Fe(III); Fe-enterobactin; ferroxamine; ferroxamine minus Fe(3); fructoselysine; D-Glucose 1-phosphate; sn-Glycero-3-phosphocholine; sn-Glycero-3-phosphoethanolamine; Glycerophosphoglycerol; sn-Glycero-3-phospho-1-inositol; Glycerophosphoserine; alpha-D-Galactose 1-phosphate; beta D-Galactose; L-Galactonate; D-Glucosamine 6-phosphate; GDP; D-Glucuronate 1-phosphate; D-Glyceraldehyde; Glycerol 2-phosphate; (R)-Glycerate; GMP; hepta-acylated core oligosaccharide lipid A (E. coli); hepta-acylated KDO(2)-lipid (A); Hexadecenoate (n-C16:1); Hexanoate (n-C6:0); IMP; KDO(2)-lipid IV(A); KDO(2)-lipid (A); cold adapted KDO(2)-lipid (A); Maltopentaose; Maltotetraose; 2(alpha-D-Mannosyl)-D-glycerate; myo-Inositol hexakisphosphate; S-Methyl-L-methionine; (O16 antigen)x4 core oligosaccharide lipid A; Superoxide anion; octanoate (n-C8:0); Phenylacetaldehyde; L-Prolinylglycine; psicoselysine; O-Phospho-L-serine; alpha-D-Ribose 5-phosphate; sulfur dioxide; L-tartrate; Thiocyanate; L-Threonine O-3-phosphate; tetradecenoate (n-C14:1); Phosphotyrosine; UDP-N-acetyl-D-glucosamine; UDP-N-acetyl-D-galactosamine; UDPglucose; UDPgalactose; UDP-D-glucuronate; UMP; Xanthosine 5'-phosphate; L-Xylulose.
Boundary reactions, extraorganism, both ways: D-Glucose; tungstate.